Iron uptake and metabolism in an organism or community that the file does not name
Subsystem of SRR9206319.asm1 (Gibbons-Lab/2021_microbiome_course_data), a genome-scale metabolic model of an organism or community that the file does not name. It holds 8 reactions and 4 genes.
The model file names no subsystems; reactions are grouped by the subsystem or pathway that their identifiers have in BiGG, VMH, KEGG or MetaCyc, so a group may be only a fragment of its pathway.

- Carboxymycobactin T (R=8 carbon, final carbon is carboxyl group) [cytosol] + H+ [periplasm] -> Carboxymycobactin T (R=8 carbon, final carbon is carboxyl group) [periplasm] + H+ [cytosol]. Carboxymycobactin secretion  to periplasm, no gene assigned.
- Carboxymycobactin T (R=8 carbon, final carbon is carboxyl group) [periplasm] + H+ [periplasm] -> Carboxymycobactin T (R=8 carbon, final carbon is carboxyl group) [extracellular space] + H+ [cytosol]. Carboxymycobactin secretion  to extracellular, no gene assigned.
- ATP [cytosol] + Fe(III)dicitrate [periplasm] + H2O [cytosol] -> ADP [cytosol] + Fe(III)dicitrate [cytosol] + H+ [cytosol] + Phosphate [cytosol]. Iron transport from ferric dicitrate via ABC system  periplasm, encoded by k141_405_29 and k141_436_10.
- 2 Citrate + Iron (Fe3+) <-> Fe(III)dicitrate in the cytosol. Ferric dicitrate chelation, spontaneous (no gene).
- Ferrypyoverdine P putida KT2440 specific [extracellular space] + H+ [periplasm] -> Ferrypyoverdine P putida KT2440 specific [periplasm] + H+ [cytosol]. Ferrypioverdine  Pputida specific  Ton dependent transport, no gene assigned.
- 2 Ferrypyoverdine P putida KT2440 specific + Reduced pyrroloquinoline-quinone <-> 2 Fe2+ + 2 H+ + Pyrroloquinoline-quinone + 2 Pyoverdine P putida specific in the periplasm. Ferrypyoverdine  dissociation reduction  Pputida specific, no gene assigned.
- ATP [cytosol] + H2O [cytosol] + Pyoverdine P putida specific [periplasm] -> ADP [cytosol] + H+ [cytosol] + Phosphate [cytosol] + Pyoverdine P putida specific [extracellular space]. Pyoverdine export system, encoded by k141_417_4 and k141_51_6.
- Iron (Fe3+) + Pyoverdine P putida specific <-> Ferrypyoverdine P putida KT2440 specific in the extracellular space. Ferripyoverdine complex formation  P putida KT2440 specific, spontaneous (no gene).